One subsystem of MAGs_co_5657 (ParkinsonLab/ChickenGIT_modeling), a genome-scale metabolic model of an organism or community that the file does not name: 62 reactions and 5 genes.

reaction | equation | compartment | EC | gene rule | PMID
Dodecanoyl-[acyl-carrier protein]:malonyl-CoA C-acyltransferase(decarboxylating, oxoacyl- and enoyl-reducing) | H+ + NADH + (2E)-Dodecenoyl-[acp] → NAD + Dodecanoyl-ACP | cytosol | 1.3.1.9 | MAGs_co_5657_fna2_19221_18301 or MAGs_co_5657_fna4_49994_49233 | -
dodecanoyl-[acyl-carrier-protein]:malonyl-[acyl-carrier-protein] C-acyltransferase (decarboxylating) | H+ + Dodecanoyl-ACP + Malonyl-acyl-carrierprotein- → CO2 + 3-oxotetradecanoyl-acp + ACP | cytosol | 2.3.1.179, 2.3.1.41 | MAGs_co_5657_fna12_4478_5752 or MAGs_co_5657_fna2_19221_18301 or MAGs_co_5657_fna5_27009_27977 | -
(3R)-3-Hydroxytetradecanoyl-[acyl-carrier-protein]:NADP+ oxidoreductase | NADP + HMA ⇌ H+ + NADPH + 3-oxotetradecanoyl-acp | cytosol | 1.1.1.100 | MAGs_co_5657_fna2_18252_17521 or MAGs_co_5657_fna2_19221_18301 | -
(3R)-3-Hydroxybutanoyl-[acyl-carrier-protein] hydro-lyase | (R)-3-Hydroxybutanoyl-[acyl-carrier protein] → H2O + But-2-enoyl-[acyl-carrier protein] | cytosol | 4.2.1.59, 4.2.1.58, 4.2.1.60, 4.2.1.61 | - | -
Butyryl-[acyl-carrier protein]:malonyl-CoA C-acyltransferase(decarboxylating, oxoacyl- and enoyl-reducing) | H+ + NADH + But-2-enoyl-[acyl-carrier protein] → NAD + Butyryl-ACP | cytosol | 1.3.1.9 | MAGs_co_5657_fna2_19221_18301 or MAGs_co_5657_fna4_49994_49233 | -
butyryl-[acyl-carrier protein]:malonyl-[acyl-carrier-protein] C-acyltransferase (decarboxylating) | H+ + Butyryl-ACP + Malonyl-acyl-carrierprotein- → CO2 + 3-Oxohexanoyl-[acp] + ACP | cytosol | 2.3.1.179, 2.3.1.41 | MAGs_co_5657_fna12_4478_5752 or MAGs_co_5657_fna2_19221_18301 or MAGs_co_5657_fna5_27009_27977 | -
(3R)-3-Hydroxyhexanoyl-[acyl-carrier-protein]:NADP+ oxidoreductase | NADP + D-3-Hydroxyhexanoyl-[acp] ⇌ H+ + NADPH + 3-Oxohexanoyl-[acp] | cytosol | 1.1.1.100 | MAGs_co_5657_fna2_18252_17521 or MAGs_co_5657_fna2_19221_18301 | -
3-hydroxyacyl-[acyl-carrier-protein] dehydratase (n-C4:0) | (R)-3-Hydroxyacyl-[acyl-carrier protein] ⇌ H2O + But-2-enoyl-[acyl-carrier protein] | cytosol | 4.2.1.59, 4.2.1.58, 4.2.1.60, 4.2.1.61 | - | -
(3R)-3-Hydroxybutanoyl-[acyl-carrier-protein] hydro-lyase | D-3-Hydroxyhexanoyl-[acp] ⇌ H2O + (2E)-Hexenoyl-[acp] | cytosol | 2.3.1.85, 2.3.1.86 | MAGs_co_5657_fna2_19221_18301 | -
Hexanoyl-[acyl-carrier protein]:malonyl-CoA C-acyltransferase(decarboxylating, oxoacyl- and enoyl-reducing) | H+ + NADH + (2E)-Hexenoyl-[acp] → NAD + Hexanoyl-ACP | cytosol | 1.3.1.9 | MAGs_co_5657_fna2_19221_18301 or MAGs_co_5657_fna4_49994_49233 | -
hexanoyl-[acyl-carrier protein]:malonyl-[acyl-carrier-protein] C-acyltransferase (decarboxylating) | H+ + Hexanoyl-ACP + Malonyl-acyl-carrierprotein- → CO2 + 3-oxooctanoyl-acp + ACP | cytosol | 2.3.1.179, 2.3.1.41 | MAGs_co_5657_fna12_4478_5752 or MAGs_co_5657_fna2_19221_18301 or MAGs_co_5657_fna5_27009_27977 | -
(3R)-3-Hydroxyoctanoyl-[acyl-carrier-protein]:NADP+ oxidoreductase | NADP + (R)-3-Hydroxyoctanoyl-[acyl-carrier protein] ⇌ H+ + NADPH + 3-oxooctanoyl-acp | cytosol | 1.1.1.100 | MAGs_co_5657_fna2_18252_17521 or MAGs_co_5657_fna2_19221_18301 | -
Hexanoyl-[acyl-carrier protein]:oxoacyl- and enoyl-reducing and thioester-hydrolysing) | H+ + NADPH + (2E)-Hexenoyl-[acp] → NADP + Hexanoyl-ACP | cytosol | 2.3.1.86, 2.3.1.85 | MAGs_co_5657_fna2_19221_18301 or MAGs_co_5657_fna4_49994_49233 | -
(3R)-3-Hydroxypalmitoyl-[acyl-carrier-protein] hydro-lyase | R-3-hydroxypalmitoyl-acyl-carrierprotein- ⇌ H2O + (2E)-Hexadecenoyl-[acp] | cytosol | 2.3.1.85, 2.3.1.86 | MAGs_co_5657_fna2_19221_18301 | -
Hexadecanoyl-[acyl-carrier protein]:malonyl-CoA C-acyltransferase(decarboxylating, oxoacyl- and enoyl-reducing) | H+ + NADH + (2E)-Hexadecenoyl-[acp] → NAD + hexadecanoyl-acp | cytosol | 1.3.1.9 | MAGs_co_5657_fna2_19221_18301 or MAGs_co_5657_fna4_49994_49233 | -
trans hexadecenoyl-[acp] reductase | H+ + NADH + (2E)-Hexadecenoyl-[acp] → NAD + Palmitoyl-ACP | cytosol | 1.3.1.9 | MAGs_co_5657_fna4_49994_49233 | -
3-oxoacyl-[acyl-carrier-protein] synthase (n-C18:0) | H+ + Malonyl-acyl-carrierprotein- + Palmitoyl-ACP → CO2 + ACP + 3-Oxooctadecanoyl-[acyl-carrier protein] | cytosol | 2.3.1.179, 2.3.1.41 | MAGs_co_5657_fna12_4478_5752 | -
3-oxoacyl-[acyl-carrier-protein] reductase (n-C18:0) | H+ + NADPH + 3-Oxooctadecanoyl-[acyl-carrier protein] ⇌ NADP + R-3-Hydroxyoctadecanoyl-acyl-carrierprotein- | cytosol | 1.1.1.100 | MAGs_co_5657_fna2_18252_17521 | -
3-hydroxyacyl-[acyl-carrier-protein] dehydratase (n-C18:0) | R-3-Hydroxyoctadecanoyl-acyl-carrierprotein- → H2O + trans-octadec-2-enoyl-[acyl-carrier protein] | cytosol | 4.2.1.59, 4.2.1.58, 4.2.1.60, 4.2.1.61 | - | -
trans hexadecenoyl-[acp] reductase (NADPH, B-specific) | H+ + NADPH + (2E)-Hexadecenoyl-[acp] ⇌ NADP + Palmitoyl-ACP | cytosol | 1.3.1.10, 1.3.1.104, 1.3.1.39 | MAGs_co_5657_fna4_49994_49233 | -
(3R)-3-Hydroxybutanoyl-[acyl-carrier-protein] hydro-lyase | (R)-3-Hydroxyoctanoyl-[acyl-carrier protein] → H2O + (2E)-Octenoyl-[acp] | cytosol | 2.3.1.85, 2.3.1.86 | MAGs_co_5657_fna2_19221_18301 | -
Octanoyl-[acyl-carrier protein]:malonyl-CoA C-acyltransferase(decarboxylating, oxoacyl- and enoyl-reducing) | H+ + NADH + (2E)-Octenoyl-[acp] → NAD + Octanoyl-ACP | cytosol | 1.3.1.9 | MAGs_co_5657_fna2_19221_18301 or MAGs_co_5657_fna4_49994_49233 | -
Octanoyl-[acyl-carrier protein]:malonyl-[acyl-carrier-protein] C-acyltransferase (decarboxylating) | H+ + Octanoyl-ACP + Malonyl-acyl-carrierprotein- → CO2 + 3-oxodecanoyl-acp + ACP | cytosol | 2.3.1.179, 2.3.1.41 | MAGs_co_5657_fna12_4478_5752 or MAGs_co_5657_fna2_19221_18301 or MAGs_co_5657_fna5_27009_27977 | -
(3R)-3-Hydroxydecanoyl-[acyl-carrier-protein]:NADP+ oxidoreductase | H+ + NADPH + 3-oxodecanoyl-acp → NADP + (R)-3-Hydroxydecanoyl-[acyl-carrier protein] | cytosol | 1.1.1.100 | MAGs_co_5657_fna2_18252_17521 or MAGs_co_5657_fna2_19221_18301 | -
(3R)-3-Hydroxybutanoyl-[acyl-carrier-protein] hydro-lyase | (R)-3-Hydroxydecanoyl-[acyl-carrier protein] ⇌ H2O + (2E)-Decenoyl-[acp] | cytosol | 2.3.1.85, 2.3.1.86 | MAGs_co_5657_fna2_19221_18301 | -
Decanoyl-[acyl-carrier protein]:malonyl-CoA C-acyltransferase(decarboxylating, oxoacyl- and enoyl-reducing) | H+ + NADH + (2E)-Decenoyl-[acp] → NAD + Decanoyl-ACP | cytosol | 1.3.1.9 | MAGs_co_5657_fna2_19221_18301 or MAGs_co_5657_fna4_49994_49233 | -
Decanoyl-[acyl-carrier protein]:malonyl-[acyl-carrier-protein] C-acyltransferase (decarboxylating) | H+ + Decanoyl-ACP + Malonyl-acyl-carrierprotein- → CO2 + 3-oxododecanoyl-acp + ACP | cytosol | 2.3.1.179, 2.3.1.41 | MAGs_co_5657_fna12_4478_5752 or MAGs_co_5657_fna2_19221_18301 or MAGs_co_5657_fna5_27009_27977 | -
(3R)-3-Hydroxydodecanoyl-[acyl-carrier-protein]:NADP+ oxidoreductase | NADP + D-3-Hydroxydodecanoyl-[acp] ⇌ H+ + NADPH + 3-oxododecanoyl-acp | cytosol | 1.1.1.100 | MAGs_co_5657_fna2_18252_17521 or MAGs_co_5657_fna2_19221_18301 | -
Octanoyl-[acyl-carrier protein]:malonyl-CoA C-acyltransferase(decarboxylating, oxoacyl- and enoyl-reducing and thioester-hydrolysing) | H+ + NADPH + (2E)-Octenoyl-[acp] → NADP + Octanoyl-ACP | cytosol | 2.3.1.86, 2.3.1.85 | MAGs_co_5657_fna2_19221_18301 or MAGs_co_5657_fna4_49994_49233 | -
(3R)-3-Hydroxypalmitoyl-[acyl-carrier-protein] hydro-lyase | HMA ⇌ H2O + (2E)-Tetradecenoyl-[acp] | cytosol | 2.3.1.85, 2.3.1.86 | MAGs_co_5657_fna2_19221_18301 | -
Tetradecanoyl-[acyl-carrier protein]:malonyl-CoA C-acyltransferase(decarboxylating, oxoacyl- and enoyl-reducing) | H+ + NADH + (2E)-Tetradecenoyl-[acp] → NAD + Myristoyl-ACP | cytosol | 1.3.1.9 | MAGs_co_5657_fna2_19221_18301 or MAGs_co_5657_fna4_49994_49233 | -
Tetradecanoyl-[acyl-carrier protein]:malonyl-[acyl-carrier-protein] C-acyltransferase (decarboxylating) | H+ + Myristoyl-ACP + Malonyl-acyl-carrierprotein- → CO2 + 3-oxohexadecanoyl-acp + ACP | cytosol | 2.3.1.179, 2.3.1.41 | MAGs_co_5657_fna12_4478_5752 or MAGs_co_5657_fna2_19221_18301 or MAGs_co_5657_fna5_27009_27977 | -
(3R)-3-Hydroxypalmitoyl-[acyl-carrier-protein]:NADP+ oxidoreductase | NADP + R-3-hydroxypalmitoyl-acyl-carrierprotein- ⇌ H+ + NADPH + 3-oxohexadecanoyl-acp | cytosol | 1.1.1.100 | MAGs_co_5657_fna2_18252_17521 or MAGs_co_5657_fna2_19221_18301 | -
(3R)-3-Hydroxybutanoyl-[acyl-carrier protein]:NADP+ oxidoreductase | NADP + (R)-3-Hydroxybutanoyl-[acyl-carrier protein] ⇌ H+ + NADPH + Acetoacetyl-ACP | cytosol | 1.1.1.100 | MAGs_co_5657_fna2_18252_17521 or MAGs_co_5657_fna2_19221_18301 | -
Dodecanoyl-[acyl-carrier protein]: malonyl-CoA C-acyltransferase(decarboxylating, oxoacyl- and enoyl-reducing and thioester-hydrolysing) | H+ + NADPH + (2E)-Dodecenoyl-[acp] → NADP + Dodecanoyl-ACP | cytosol | 2.3.1.86, 2.3.1.85 | MAGs_co_5657_fna2_19221_18301 or MAGs_co_5657_fna4_49994_49233 | -
acyl-[acyl-carrier-protein]:NAD+ oxidoreductase | H+ + NADH + trans-2,3-Dehydroacyl-[acyl-carrier protein] → NAD + Acyl-[acyl-carrier protein] | cytosol | 1.3.1.9 | MAGs_co_5657_fna4_49994_49233 | -
Acyl-[acyl-carrier protein]:NADP+ oxidoreductase (A-specific) | H+ + NADPH + trans-2,3-Dehydroacyl-[acyl-carrier protein] → NADP + Acyl-[acyl-carrier protein] | cytosol | 1.3.1.10, 1.3.1.104, 1.3.1.39 | MAGs_co_5657_fna4_49994_49233 | -
(3R)-3-Hydroxypalmitoyl-[acyl-carrier protein] hydro-lyase | R-3-hydroxypalmitoyl-acyl-carrierprotein- ⇌ H2O + 2-Hexadecenoyl-[acyl-carrier protein] | cytosol | 4.2.1.59, 4.2.1.58, 4.2.1.60, 4.2.1.61 | - | -
rxn07579 | H+ + NADH + (2E)-Octadecenoyl-[acp] → NAD + Stearoyl-[acyl-carrier protein] | cytosol | 1.3.1.9 | MAGs_co_5657_fna4_49994_49233 | -
3-oxoacyl-[acyl-carrier-protein] synthase (n-C12:1) | H+ + Malonyl-acyl-carrierprotein- + cis-dec-3-enoyl-[acyl-carrier protein] → CO2 + ACP + 3-oxo-cis-dodec-5-enoyl-[acyl-carrier protein] | cytosol | 2.3.1.179, 2.3.1.41 | MAGs_co_5657_fna12_4478_5752 | -
3-oxoacyl-[acyl-carrier-protein] reductase (n-C12:1) | H+ + NADPH + 3-oxo-cis-dodec-5-enoyl-[acyl-carrier protein] ⇌ NADP + (R)-3-hydroxy-cis-dodec-5-enoyl-[acyl-carrier protein] | cytosol | 1.1.1.100 | MAGs_co_5657_fna2_18252_17521 | -
3-hydroxyacyl-[acyl-carrier-protein] dehydratase (n-C12:1) | (R)-3-hydroxy-cis-dodec-5-enoyl-[acyl-carrier protein] → H2O + trans-3-cis-5-dodecenoyl-[acyl-carrier protein] | cytosol | 4.2.1.59, 4.2.1.58, 4.2.1.60, 4.2.1.61 | - | -
enoyl-[acyl-carrier-protein] reductase (NADH) (n-C12:1) | H+ + NADH + trans-3-cis-5-dodecenoyl-[acyl-carrier protein] ⇌ NAD + cis-dodec-5-enoyl-[acyl-carrier protein] | cytosol | 1.3.1.9 | MAGs_co_5657_fna4_49994_49233 | -
3-oxoacyl-[acyl-carrier-protein] synthase (n-C14:1) | H+ + Malonyl-acyl-carrierprotein- + cis-dodec-5-enoyl-[acyl-carrier protein] → CO2 + ACP + 3-oxo-cis-myristol-7-eoyl-[acyl-carrier protein] | cytosol | 2.3.1.179, 2.3.1.41 | MAGs_co_5657_fna12_4478_5752 | -
3-oxoacyl-[acyl-carrier-protein] reductase (n-C14:1) | H+ + NADPH + 3-oxo-cis-myristol-7-eoyl-[acyl-carrier protein] ⇌ NADP + (R)-3-hydroxy-cis-myristol-7-eoyl-[acyl-carrier protein] | cytosol | 1.1.1.100 | MAGs_co_5657_fna2_18252_17521 | -
3-hydroxyacyl-[acyl-carrier-protein] dehydratase (n-C14:1) | (R)-3-hydroxy-cis-myristol-7-eoyl-[acyl-carrier protein] → H2O + trans-3-cis-7-myristoleoyl-[acyl-carrier protein] | cytosol | 4.2.1.59, 4.2.1.58, 4.2.1.60, 4.2.1.61 | - | -
enoyl-[acyl-carrier-protein] reductase (NADH) (n-C14:1) | H+ + NADH + trans-3-cis-7-myristoleoyl-[acyl-carrier protein] ⇌ NAD + Tetradecenoyl-ACP | cytosol | 1.3.1.9 | MAGs_co_5657_fna4_49994_49233 | -
3-oxoacyl-[acyl-carrier-protein] synthase (n-C16:1) | H+ + Malonyl-acyl-carrierprotein- + Tetradecenoyl-ACP → CO2 + ACP + 3-oxo-cis-palm-9-eoyl-[acyl-carrier protein] | cytosol | 2.3.1.179, 2.3.1.41 | MAGs_co_5657_fna12_4478_5752 | -
3-oxoacyl-[acyl-carrier-protein] reductase (n-C16:1) | H+ + NADPH + 3-oxo-cis-palm-9-eoyl-[acyl-carrier protein] ⇌ NADP + (R)-3-hydroxy-cis-palm-9-eoyl-[acyl-carrier protein] | cytosol | 1.1.1.100 | MAGs_co_5657_fna2_18252_17521 | -
3-hydroxyacyl-[acyl-carrier-protein] dehydratase (n-C16:1) | (R)-3-hydroxy-cis-palm-9-eoyl-[acyl-carrier protein] → H2O + trans-3-cis-9-palmitoleoyl-[acyl-carrier protein] | cytosol | 4.2.1.59, 4.2.1.58, 4.2.1.60, 4.2.1.61 | - | -
enoyl-[acyl-carrier-protein] reductase (NADH) (n-C16:1) | H+ + NADH + trans-3-cis-9-palmitoleoyl-[acyl-carrier protein] ⇌ NAD + Hexadecenoyl-ACP | cytosol | 1.3.1.9 | MAGs_co_5657_fna4_49994_49233 | -
3-oxoacyl-[acyl-carrier-protein] synthase (n-C18:1) | H+ + Malonyl-acyl-carrierprotein- + Hexadecenoyl-ACP → CO2 + ACP + 3-oxo-cis-vacc-11-enoyl-[acyl-carrier protein] | cytosol | 2.3.1.179, 2.3.1.41 | MAGs_co_5657_fna12_4478_5752 | -
3-oxoacyl-[acyl-carrier-protein] reductase (n-C18:1) | H+ + NADPH + 3-oxo-cis-vacc-11-enoyl-[acyl-carrier protein] ⇌ NADP + (R)-3-hydroxy-cis-vacc-11-enoyl-[acyl-carrier protein] | cytosol | 1.1.1.100 | MAGs_co_5657_fna2_18252_17521 | -
3-hydroxyacyl-[acyl-carrier-protein] dehydratase (n-C18:1) | (R)-3-hydroxy-cis-vacc-11-enoyl-[acyl-carrier protein] → H2O + trans-3-cis-11-vacceoyl-[acyl-carrier protein] | cytosol | 4.2.1.59, 4.2.1.58, 4.2.1.60, 4.2.1.61 | - | -
enoyl-[acyl-carrier-protein] reductase (NADH) (n-C18:1) | H+ + NADH + trans-3-cis-11-vacceoyl-[acyl-carrier protein] ⇌ NAD + Octadecenoyl-ACP | cytosol | 1.3.1.9 | MAGs_co_5657_fna4_49994_49233 | -
b-ketoacyl synthetase (Iso-C14:0) | 12 H+ + 8 NADPH + 4 Malonyl-acyl-carrierprotein- + Iso-C6:0 ACP → 4 H2O + 4 CO2 + 8 NADP + 4 ACP + Iso-C14:0 ACP | cytosol | 2.3.1.179, 2.3.1.41 | MAGs_co_5657_fna12_4478_5752 | -
b-ketoacyl synthetase (Iso-C15:0) | 12 H+ + 8 NADPH + 4 Malonyl-acyl-carrierprotein- + Iso-C7:0 ACP → 4 H2O + 4 CO2 + 8 NADP + 4 ACP + iso-C15:0 ACP | cytosol | 2.3.1.179, 2.3.1.41 | MAGs_co_5657_fna12_4478_5752 | -
b-ketoacyl synthetase (C15:0) | 15 H+ + 10 NADPH + 5 Malonyl-acyl-carrierprotein- + Fatty Acid (n-C5:0 ACP) → 5 H2O + 5 CO2 + 10 NADP + 5 ACP + pentadecanoyl-ACP (n-C15:0ACP) | cytosol | 2.3.1.179, 2.3.1.41 | MAGs_co_5657_fna12_4478_5752 | -
b-ketoacyl synthetase (Iso-C16:0) | 15 H+ + 10 NADPH + 5 Malonyl-acyl-carrierprotein- + Iso-C6:0 ACP → 5 H2O + 5 CO2 + 10 NADP + 5 ACP + Iso-C16:0 ACP | cytosol | 2.3.1.179, 2.3.1.41 | MAGs_co_5657_fna12_4478_5752 | -
b-ketoacyl synthetase (C17:0) | 18 H+ + 12 NADPH + 6 Malonyl-acyl-carrierprotein- + Fatty Acid (n-C5:0 ACP) → 6 H2O + 6 CO2 + 12 NADP + 6 ACP + heptadecanoyl-ACP (n-C17:0ACP) | cytosol | 2.3.1.179, 2.3.1.41 | MAGs_co_5657_fna12_4478_5752 | -
MALONYL-ACPDECARBOX-RXN | H+ + Malonyl-acyl-carrierprotein- → CO2 + Acetyl-ACP | cytosol | 2.3.1.179, 2.3.1.41 | MAGs_co_5657_fna12_4478_5752 | -
Acyl-[acyl-carrier-protein]:malonyl-[acyl-carrier-protein] C-acyltransferase (decarboxylating) | H+ + Malonyl-acyl-carrierprotein- + Acetyl-ACP → CO2 + Acetoacetyl-ACP + ACP | cytosol | 2.3.1.179, 2.3.1.41 | MAGs_co_5657_fna12_4478_5752 or MAGs_co_5657_fna2_19221_18301 or MAGs_co_5657_fna5_27009_27977 | -

Genes: MAGs_co_5657_fna2_19221_18301, MAGs_co_5657_fna4_49994_49233, MAGs_co_5657_fna2_18252_17521, MAGs_co_5657_fna12_4478_5752, MAGs_co_5657_fna5_27009_27977

Subsystem: fatty acid elongation -- saturated